Fatty acid metabolism in an organism or community that the file does not name
Subsystem of kegg_model (ArnaudBelcour/kegg2bipartitegraph), a genome-scale metabolic model of an organism or community that the file does not name. It holds 111 reactions and 95 genes.

reaction | equation | compartment | EC | gene rule | PMID
R12171: (11Z,14Z)-icosadienoyl-CoA,ferrocytochrome b5:oxygen oxidoreductase (8,9 cis-dehydrogenating) | (11Z,14Z)-Icosadienoyl-CoA + 2 Ferrocytochrome b5 + Oxygen + 2 H+ → 8,11,14-Eicosatrienoyl-CoA + 2 Ferricytochrome b5 + 2 H2O | cytosol | - | K10226 | -
R11059: 8,11,14-eicosatrienoyl-CoA,ferrocytochrome-b5:oxygen oxidoreductase (5,6-cis-dehydrogenating) | 8,11,14-Eicosatrienoyl-CoA + 2 Ferrocytochrome b5 + Oxygen + 2 H+ → Arachidonyl-CoA + 2 Ferricytochrome b5 + 2 H2O | cytosol | - | K10224 | -
R03776: trans-Oct-2-enoyl-CoA reductase | Octanoyl-CoA + NADP+ → trans-Oct-2-enoyl-CoA + NADPH + H+ | cytosol | - | K07512 | -
R03989: trans-tetradec-2-enoyl-CoA reductase | Tetradecanoyl-CoA + NADP+ → trans-Tetradec-2-enoyl-CoA + NADPH + H+ | cytosol | - | K07512 | -
R12170: (11Z,14Z,17Z)-icosatrienoyl-CoA,ferrocytochrome-b5:oxygen oxidoreductase (8,9 cis-dehydrogenating) | (11Z,14Z,17Z)-Icosatrienoyl-CoA + 2 Ferrocytochrome b5 + Oxygen + 2 H+ → (8Z,11Z,14Z,17Z)-Icosatetraenoyl-CoA + 2 Ferricytochrome b5 + 2 H2O | cytosol | - | K10226 | -
R11060: (8Z,11Z,14Z,17Z)-icosatetraenoyl-CoA,ferrocytochrome-b5:oxygen oxidoreductase (5,6-cis-dehydrogenating) | (8Z,11Z,14Z,17Z)-Icosatetraenoyl-CoA + 2 Ferrocytochrome b5 + Oxygen + 2 H+ → (5Z,8Z,11Z,14Z,17Z)-Icosapentaenoyl-CoA + 2 Ferricytochrome b5 + 2 H2O | cytosol | - | K10224 | -
R04740: (S)-3-hydroxytetradecanoyl-CoA hydro-lyase | (S)-3-Hydroxytetradecanoyl-CoA → trans-Tetradec-2-enoyl-CoA + H2O | cytosol | - | K01692 or K01782 or K01825 or K07511 or K07514 or K07515 or K10527 or K13767 | -
R04970: hexadecanoyl-[acp]:NADP+ trans-2-oxidoreductase | Hexadecanoyl-[acp] + NADP+ → trans-Hexadec-2-enoyl-[acp] + NADPH + H+ | cytosol | - | K00208 or K00665 or K00668 or K07512 or K10780 | -
R04543: (3R)-3-hydroxypalmitoyl-[acyl-carrier-protein]:NADP+ oxidoreductase | (3R)-3-Hydroxypalmitoyl-[acyl-carrier protein] + NADP+ → 3-Oxohexadecanoyl-[acp] + NADPH + H+ | cytosol | - | K00059 or K00665 or K00667 or K11533 or K11539 | -
R07936: (3R,6Z,9Z,12Z,15Z,18Z,21Z)-3-hydroxytetracosahexaenoyl-CoA:NAD+ oxidoreductase | (3R,6Z,9Z,12Z,15Z,18Z,21Z)-3-Hydroxytetracosahexaenoyl-CoA + NAD+ → (6Z,9Z,12Z,15Z,18Z,21Z)-3-Oxotetracosahexaenoyl-CoA + NADH + H+ | cytosol | - | K12405 | -
R04955: hexanoyl-[acp]:NAD+ trans-2-oxidoreductase | Hexanoyl-[acp] + NAD+ → trans-Hex-2-enoyl-[acp] + NADH + H+ | cytosol | - | K00208 or K00209 or K02371 or K11533 | -
R04749: (S)-hydroxyhexanoyl-CoA hydro-lyase | (S)-Hydroxyhexanoyl-CoA → trans-Hex-2-enoyl-CoA + H2O | cytosol | - | K01692 or K01782 or K01825 or K07511 or K07514 or K07515 or K10527 | -
R06985: trans-Hex-2-enoyl-CoA reductase | trans-Hex-2-enoyl-CoA + NADPH + H+ → Hexanoyl-CoA + NADP+ | cytosol | - | K07512 | -
R04747: hexanoyl-CoA:acetyl-CoA C-acyltransferase | Hexanoyl-CoA + Acetyl-CoA → CoA + 3-Oxooctanoyl-CoA | cytosol | - | K00632 or K07508 or K07509 or K07513 | -
R04751: hexanoyl-CoA:electron-transfer flavoprotein 2,3-oxidoreductase | Hexanoyl-CoA + FAD → trans-Hex-2-enoyl-CoA + FADH2 | cytosol | - | K00232 or K00248 or K00249 or K00255 or K06445 or K09478 | -
R04533: (3R)-3-hydroxybutanoyl-[acyl-carrier protein]:NADP+ oxidoreductase | (3R)-3-Hydroxybutanoyl-[acyl-carrier protein] + NADP+ → Acetoacetyl-[acp] + NADPH + H+ | cytosol | - | K00059 or K00665 or K00667 or K11533 or K11539 | -
R01975: (S)-3-hydroxybutanoyl-CoA:NAD+ oxidoreductase | (S)-3-Hydroxybutanoyl-CoA + NAD+ → Acetoacetyl-CoA + NADH + H+ | cytosol | - | K00022 or K01782 or K01825 or K07514 or K07516 or K10527 or K15016 | -
R04742: decanoyl-CoA:acetyl-CoA C-acyltransferase | Decanoyl-CoA + Acetyl-CoA → CoA + 3-Oxododecanoyl-CoA | cytosol | - | K00632 or K07508 or K07509 or K07513 | -
R04961: decanoyl-[acp]:NAD+ trans-2-oxidoreductase | Decanoyl-[acp] + NAD+ → trans-Dec-2-enoyl-[acp] + NADH + H+ | cytosol | - | K00208 or K00209 or K02371 or K11533 | -
R04753: trans-Dec-2-enoyl-CoA reductase | Decanoyl-CoA + NADP+ → trans-Dec-2-enoyl-CoA + NADPH + H+ | cytosol | - | K07512 | -
R01175: butanoyl-CoA:electron-transfer flavoprotein 2,3-oxidoreductase | Butanoyl-CoA + FAD → FADH2 + Crotonoyl-CoA | cytosol | - | K00232 or K00248 or K00249 or K06445 or K09478 | -
R04738: (S)-3-hydroxyhexadecanoyl-CoA hydro-lyase | (S)-3-Hydroxyhexadecanoyl-CoA → trans-Hexadec-2-enoyl-CoA + H2O | cytosol | - | K01692 or K01782 or K01825 or K07511 or K07514 or K07515 or K10527 or K13767 | -
R03778: octanoyl-CoA:acetyl-CoA C-acyltransferase | Octanoyl-CoA + Acetyl-CoA → CoA + 3-Oxodecanoyl-CoA | cytosol | - | K00632 or K07508 or K07509 or K07513 | -
R04534: (3R)-3-hydroxydecanoyl-[acyl-carrier-protein]:NADP+ oxidoreductase | (3R)-3-Hydroxydecanoyl-[acyl-carrier protein] + NADP+ → 3-Oxodecanoyl-[acp] + NADPH | cytosol | - | K00059 or K00665 or K00667 or K11533 or K11539 | -
R04566: (3R)-3-hydroxytetradecanoyl-[acyl-carrier-protein]:NADP+ oxidoreductase | (3R)-3-Hydroxytetradecanoyl-[acyl-carrier protein] + NADP+ → 3-Oxotetradecanoyl-[acp] + NADPH + H+ | cytosol | - | K00059 or K00665 or K00667 or K11533 or K11539 | -
R04748: (S)-hydroxyhexanoyl-CoA:NAD+ oxidoreductase | (S)-Hydroxyhexanoyl-CoA + NAD+ → 3-Oxohexanoyl-CoA + NADH + H+ | cytosol | - | K00022 or K01782 or K01825 or K07514 or K07515 or K07516 or K10527 | -
R10700: palmitoyl-[acp]:CoA S-palmitoyltransferase | Hexadecanoyl-[acp] + CoA → Palmitoyl-CoA + Acyl-carrier protein | cytosol | - | K00668 or K11533 | -
R07758: rxn07572 | Malonyl-CoA + Palmitoyl-CoA → 3-Oxostearoyl-CoA + CoA + CO2 | cytosol | - | K10203 or K10245 or K10246 | -
R07759: 3-hydroxyoctadecanoyl-CoA:NADP+ oxidoreductase | 3-Oxostearoyl-CoA + NADPH + H+ → 3-Hydroxyoctadecanoyl-CoA + NADP+ | cytosol | - | K10251 | -
R07760: enoyl-coa hydratase (c18:0) | 3-Hydroxyoctadecanoyl-CoA → (2E)-Octadecenoyl-CoA + H2O | cytosol | - | K10703 | -
R07761: octadecanoyl-CoA:NADP+ trans-2-oxidoreductase | (2E)-Octadecenoyl-CoA + NADPH + H+ → Stearoyl-CoA + NADP+ | cytosol | - | K10258 | -
R02222: steroyl-CoA,hydrogen-donor:oxygen oxidoreductase | Stearoyl-CoA + 2 Ferrocytochrome b5 + Oxygen + 2 H+ → Oleoyl-CoA + 2 Ferricytochrome b5 + 2 H2O | cytosol | - | K00507 | -
R11043: oleoyl-CoA,ferrocytochrome-b5:oxygen oxidoreductase (12,13 cis-dehydrogenating) | Oleoyl-CoA + 2 Ferrocytochrome b5 + Oxygen + 2 H+ → Linoleoyl-CoA + 2 Ferricytochrome b5 + 2 H2O | cytosol | - | K10256 | -
R03814: linoleoyl-CoA,ferrocytochrome b5:oxygen oxidoreductase (6,7 cis-dehydrogenating) | Linoleoyl-CoA + 2 Ferrocytochrome b5 + Oxygen + 2 H+ → gamma-Linolenoyl-CoA + 2 Ferricytochrome b5 + 2 H2O | cytosol | - | K10226 | -
R12205: linoleoyl-CoA,ferrocytochrome-b5:oxygen oxidoreductase (15,16 cis-dehydrogenating) | Linoleoyl-CoA + 2 Ferrocytochrome b5 + Oxygen + 2 H+ → (9Z,12Z,15Z)-Octadecatrienoyl-CoA + 2 Ferricytochrome b5 + 2 H2O | cytosol | - | K22993 or K23006 | -
R07933: alpha-linolenoyl-CoA,ferrocytochrome b5:oxygen oxidoreductase (6,7 cis-dehydrogenating) | (9Z,12Z,15Z)-Octadecatrienoyl-CoA + 2 Ferrocytochrome b5 + Oxygen + 2 H+ → (6Z,9Z,12Z,15Z)-Octadecatetraenoyl-CoA + 2 Ferricytochrome b5 + 2 H2O | cytosol | - | K10226 | -
R12167: oleoyl-CoA,ferrocytochrome-b5:oxygen oxidoreductase (6,7 cis-dehydrogenating) | Oleoyl-CoA + 2 Ferrocytochrome b5 + Oxygen + 2 H+ → (6Z,9Z)-Octadecadienoyl-CoA + 2 Ferricytochrome b5 + 2 H2O | cytosol | - | K10226 | -
R12048 | Stearoyl-CoA + NADPH + H+ + Oxygen → Oleoyl-CoA + NADP+ + 2 H2O | cytosol | - | K22769 or K22770 | -
R01923: palmitoyl-CoA:L-carnitine O-palmitoyltransferase | Palmitoyl-CoA + L-Carnitine → CoA + L-Palmitoylcarnitine | cytosol | - | K08765 or K08766 or K19523 or K19524 | -
R01278: hexadecanoyl-CoA:NADP+ trans-2-oxidoreductase; | Palmitoyl-CoA + NADP+ → trans-Hexadec-2-enoyl-CoA + NADPH + H+ | cytosol | - | K07512 | -
R01274: palmitoyl-CoA hydrolase | Palmitoyl-CoA + H2O → CoA + Hexadecanoic acid | cytosol | - | K01068 or K01074 or K10804 or K10805 or K10806 or K17360 | -
R01280: palmitate:CoA ligase (AMP-forming) | ATP + Hexadecanoic acid + CoA → AMP + Palmitoyl-CoA + Diphosphate | cytosol | - | K01897 or K15013 or K28161 | -
R01279: palmitoyl-CoA:electron-transfer flavoprotein 2,3-oxidoreductase | Palmitoyl-CoA + FAD → trans-Hexadec-2-enoyl-CoA + FADH2 | cytosol | - | K00232 or K00249 or K00255 or K06445 or K09479 | -
R01624: acetyl-CoA:[acyl-carrier-protein] S-acetyltransferase | Acetyl-CoA + Acyl-carrier protein → CoA + Acetyl-[acyl-carrier protein] | cytosol | - | K00665 or K00668 or K11533 | -
R04355: acyl-[acyl-carrier-protein]:malonyl-[acyl-carrier-protein] C-acyltransferase (decarboxylating) | Acetyl-[acyl-carrier protein] + Malonyl-[acyl-carrier protein] → Acetoacetyl-[acp] + CO2 + Acyl-carrier protein | cytosol | - | K00647 or K00665 or K00667 or K09458 or K11533 | -
R01626: malonyl-CoA:[acyl-carrier-protein] S-malonyltransferase | Malonyl-CoA + Acyl-carrier protein → CoA + Malonyl-[acyl-carrier protein] | cytosol | - | K00645 or K00665 or K00668 or K11533 or K13935 | -
R07762: 3oxoacyl-acp synthase (c18:0) | Hexadecanoyl-[acp] + Malonyl-[acyl-carrier protein] → 3-Oxostearoyl-[acp] + Acyl-carrier protein + CO2 | cytosol | - | K00647 or K09458 or K10203 or K10245 or K10246 or K11533 | -
R07763: 3oxoacyl-acp reductase (c18:0) | 3-Oxostearoyl-[acp] + NADPH + H+ → (3R)-3-Hydroxyoctadecanoyl-[acyl-carrier protein] + NADP+ | cytosol | - | K00059 or K11533 | -
R07764: 3hydroxyacyl-acp dehydratase (c18:0) | (3R)-3-Hydroxyoctadecanoyl-[acyl-carrier protein] → (2E)-Octadecenoyl-[acp] + H2O | cytosol | - | K02372 or K11533 | -
R07765: octadecanoyl-[acp]:NAD+ trans-2-oxidoreductase | (2E)-Octadecenoyl-[acp] + NADH + H+ → Octadecanoyl-[acyl-carrier protein] + NAD+ | cytosol | - | K00208 or K02371 or K11533 | -
R03370: stearoyl-[acyl-carrier protein],reduced-ferredoxin:oxygen oxidoreductase (9,10 cis-dehydrogenating) | Octadecanoyl-[acyl-carrier protein] + 2 Reduced ferredoxin + Oxygen + 2 H+ → Oleoyl-[acyl-carrier protein] + 2 Oxidized ferredoxin + 2 H2O | cytosol | - | K03921 or K03922 | -
R04952: butyryl-[acyl-carrier protein]:malonyl-[acyl-carrier-protein] C-acyltransferase (decarboxylating) | Butyryl-[acp] + Malonyl-[acyl-carrier protein] → 3-Oxohexanoyl-[acp] + CO2 + Acyl-carrier protein | cytosol | - | K00647 or K00665 or K00667 or K09458 or K11533 | -
R04960: octanoyl-[acyl-carrier protein]:malonyl-[acyl-carrier-protein] C-acyltransferase (decarboxylating) | Octanoyl-[acp] + Malonyl-[acyl-carrier protein] → 3-Oxodecanoyl-[acp] + CO2 + Acyl-carrier protein | cytosol | - | K00647 or K00665 or K00667 or K09458 or K11533 | -
R04963: decanoyl-[acyl-carrier protein]:malonyl-[acyl-carrier-protein] C-acyltransferase (decarboxylating) | Decanoyl-[acp] + Malonyl-[acyl-carrier protein] → 3-Oxododecanoyl-[acp] + CO2 + Acyl-carrier protein | cytosol | - | K00647 or K00665 or K00667 or K09458 or K11533 | -
R04957: hexanoyl-[acyl-carrier protein]:malonyl-[acyl-carrier-protein] C-acyltransferase (decarboxylating) | Hexanoyl-[acp] + Malonyl-[acyl-carrier protein] → 3-Oxooctanoyl-[acp] + CO2 + Acyl-carrier protein | cytosol | - | K00647 or K00665 or K00667 or K09458 or K11533 | -
R04726: dodecanoyl-[acyl-carrier-protein]:malonyl-[acyl-carrier-protein] C-acyltransferase (decarboxylating) | Dodecanoyl-[acyl-carrier protein] + Malonyl-[acyl-carrier protein] → 3-Oxotetradecanoyl-[acp] + CO2 + Acyl-carrier protein | cytosol | - | K00647 or K00665 or K00667 or K09458 or K11533 | -
R04968: tetradecanoyl-[acyl-carrier protein]:malonyl-[acyl-carrier-protein] C-acyltransferase (decarboxylating) | Tetradecanoyl-[acp] + Malonyl-[acyl-carrier protein] → 3-Oxohexadecanoyl-[acp] + CO2 + Acyl-carrier protein | cytosol | - | K00647 or K00665 or K00667 or K09458 or K11533 | -
R10707: acetyl-CoA:malonyl-[acyl-carrier protein] C-acetyltransferase (decarboxylating) | Acetyl-CoA + Malonyl-[acyl-carrier protein] → Acetoacetyl-[acp] + CoA + CO2 | cytosol | - | K00648 or K18473 | -
R03990: tetradecanoyl-CoA:electron-transfer flavoprotein 2,3-oxidoreductase | Tetradecanoyl-CoA + FAD → trans-Tetradec-2-enoyl-CoA + FADH2 | cytosol | - | K00232 or K00249 or K00255 or K06445 or K09479 | -
R04744: (S)-hydroxydecanoyl-CoA hydro-lyase | (S)-Hydroxydecanoyl-CoA → trans-Dec-2-enoyl-CoA + H2O | cytosol | - | K01692 or K01782 or K01825 or K07511 or K07514 or K07515 or K10527 or K13767 | -
R04428: (3R)-3-hydroxybutanoyl-[acyl-carrier-protein] hydro-lyase | (3R)-3-Hydroxybutanoyl-[acyl-carrier protein] → But-2-enoyl-[acyl-carrier protein] + H2O | cytosol | - | K00665 or K00668 or K01716 or K02372 or K11533 or K16363 or K22540 or K22541 | -
R07935: (3R,6Z,9Z,12Z,15Z,18Z,21Z)-3-hydroxytetracosahexaenoyl-CoA hydro-lyase | (3R,6Z,9Z,12Z,15Z,18Z,21Z)-3-Hydroxytetracosahexaenoyl-CoA → (2E,6Z,9Z,12Z,15Z,18Z,21Z)-Tetracosaheptaenoyl-CoA + H2O | cytosol | - | K12405 | -
R04954: (3R)-3-hydroxyhexanoyl-[acyl-carrier-protein] hydro-lyase | (3R)-3-Hydroxyhexanoyl-[acyl-carrier protein] → trans-Hex-2-enoyl-[acp] + H2O | cytosol | - | K00665 or K00668 or K01716 or K02372 or K11533 or K16363 or K22540 or K22541 | -
R03858: lauroyl-CoA:acetyl-CoA C-acyltransferase | Lauroyl-CoA + Acetyl-CoA → CoA + 3-Oxotetradecanoyl-CoA | cytosol | - | K00632 or K07508 or K07509 or K07513 | -
R04966: tetradecanoyl-[acp]:NAD+ trans-2-oxidoreductase | Tetradecanoyl-[acp] + NAD+ → trans-Tetradec-2-enoyl-[acp] + NADH + H+ | cytosol | - | K00208 or K00209 or K02371 or K11533 | -
R04741: (S)-3-hydroxydodecanoyl-CoA:NAD+ oxidoreductase | (S)-3-Hydroxydodecanoyl-CoA + NAD+ → 3-Oxododecanoyl-CoA + NADH + H+ | cytosol | - | K00022 or K01782 or K01825 or K07514 or K07515 or K07516 or K10527 | -
R04430: butyryl-[acp]:NADP+ trans-2-oxidoreductase | Butyryl-[acp] + NADP+ → But-2-enoyl-[acyl-carrier protein] + NADPH + H+ | cytosol | - | K00208 or K00665 or K00668 or K07512 or K10780 | -
R03991: myristoyl-CoA:acetylCoA C-myristoyltransferase | Tetradecanoyl-CoA + Acetyl-CoA → CoA + 3-Oxopalmitoyl-CoA | cytosol | - | K00632 or K07508 or K07509 or K07513 | -
R01177: butanoyl-CoA:acetyl-CoA C-butanoyltransferase | Acetyl-CoA + Butanoyl-CoA → CoA + 3-Oxohexanoyl-CoA | cytosol | - | K00626 or K00632 or K07508 or K07509 or K07513 | -
R03857: lauroyl-CoA:electron-transfer flavoprotein 2,3-oxidoreductase | Lauroyl-CoA + FAD → 2-trans-Dodecenoyl-CoA + FADH2 | cytosol | - | K00232 or K00249 or K00255 or K06445 | -
R03026: (S)-3-hydroxybutanoyl-CoA hydro-lyase | (S)-3-Hydroxybutanoyl-CoA → Crotonoyl-CoA + H2O | cytosol | - | K01692 or K01715 or K01782 or K01825 or K07511 or K07514 or K07515 or K10527 or K13767 or K15016 | -
R07937: (4Z,7Z,10Z,13Z,16Z,19Z)-docosahexaenoyl-CoA:acetyl-CoA C-acyltransferase | (4Z,7Z,10Z,13Z,16Z,19Z)-Docosahexaenoyl-CoA + Acetyl-CoA → CoA + (6Z,9Z,12Z,15Z,18Z,21Z)-3-Oxotetracosahexaenoyl-CoA | cytosol | - | K07513 or K08764 | -
R03856: trans-dodec-2-enoyl-CoA reductase | Lauroyl-CoA + NADP+ → 2-trans-Dodecenoyl-CoA + NADPH + H+ | cytosol | - | K07512 | -
R04958: octanoyl-[acp]:NAD+ trans-2-oxidoreductase | Octanoyl-[acp] + NAD+ → trans-Oct-2-enoyl-[acp] + NADH + H+ | cytosol | - | K00208 or K00209 or K02371 or K11533 | -
R07952: (3R,6Z,9Z,12Z,15Z,18Z)-3-hydroxytetracosapentaenoyl-CoA:NAD+ oxidoreductase | (3R,6Z,9Z,12Z,15Z,18Z)-3-Hydroxytetracosapentaenoyl-CoA + NAD+ → (6Z,9Z,12Z,15Z,18Z)-3-Oxotetracosapentaenoyl-CoA + NADH + H+ | cytosol | - | K12405 | -
R04429: butyryl-[acp]:NAD+ trans-2-oxidoreductase | Butyryl-[acp] + NAD+ → But-2-enoyl-[acyl-carrier protein] + NADH + H+ | cytosol | - | K00208 or K00209 or K02371 or K11533 | -
R04568: (3R)-3-hydroxytetradecanoyl-[acyl-carrier-protein] hydro-lyase | (3R)-3-Hydroxytetradecanoyl-[acyl-carrier protein] → trans-Tetradec-2-enoyl-[acp] + H2O | cytosol | - | K00665 or K00668 or K01716 or K02372 or K11533 or K16363 or K22540 or K22541 | -
R11110: (9Z,12Z,15Z,18Z,21Z)-tetracosapentaenoyl-CoA,ferrocytochrome-b5:oxygen oxidoreductase (6,7 cis-dehydrogenating) | (9Z,12Z,15Z,18Z,21Z)-Tetracosapentaenoyl-CoA + 2 Ferrocytochrome b5 + Oxygen + 2 H+ → (6Z,9Z,12Z,15Z,18Z,21Z)-Tetracosahexaenoyl-CoA + 2 Ferricytochrome b5 + 2 H2O | cytosol | - | K10226 | -
R07934: (6Z,9Z,12Z,15Z,18Z,21Z)-tetracosahexaenoyl-CoA:oxygen 2-oxidoreductase | (6Z,9Z,12Z,15Z,18Z,21Z)-Tetracosahexaenoyl-CoA + Oxygen → (2E,6Z,9Z,12Z,15Z,18Z,21Z)-Tetracosaheptaenoyl-CoA + Hydrogen peroxide | cytosol | - | K00232 | -
R12300: malonate:CoA ligase (AMP-forming) | ATP + Malonate + CoA → AMP + Diphosphate + Malonyl-CoA | cytosol | - | K18660 | -
R04725: dodecanoyl-[acp]:NADP+ trans-2-oxidoreductase | Dodecanoyl-[acyl-carrier protein] + NADP+ → trans-Dodec-2-enoyl-[acp] + NADPH + H+ | cytosol | - | K00208 or K00665 or K00668 or K07512 or K10780 | -
R01706: hexadecanoyl-[acyl-carrier protein] hydrolase | Hexadecanoyl-[acp] + H2O → Acyl-carrier protein + Hexadecanoic acid | cytosol | - | K00665 or K10781 | -
R04965: (3R)-3-hydroxydodecanoyl-[acyl-carrier-protein] hydro-lyase | (3R)-3-Hydroxydodecanoyl-[acyl-carrier protein] → trans-Dodec-2-enoyl-[acp] + H2O | cytosol | - | K00665 or K00668 or K01716 or K02372 or K11533 or K16363 or K22540 or K22541 | -
R00238: acetyl-CoA:acetyl-CoA C-acetyltransferase | 2 Acetyl-CoA → CoA + Acetoacetyl-CoA | cytosol | - | K00626 or K00632 or K07508 or K07509 or K07513 | -
R12168: icosenoyl-CoA,ferrocytochrome-b5:oxygen oxidoreductase (8,9 cis-dehydrogenating) | Icosenoyl-CoA + 2 Ferrocytochrome b5 + Oxygen + 2 H+ → (8Z,11Z)-Icosadienoyl-CoA + 2 Ferricytochrome b5 + 2 H2O | cytosol | - | K10226 | -
R12169: (8Z,11Z)-icosadienoyl-CoA,ferrocytochrome-b5:oxygen oxidoreductase (5,6-cis-dehydrogenating) | (8Z,11Z)-Icosadienoyl-CoA + 2 Ferrocytochrome b5 + Oxygen + 2 H+ → (5Z,8Z,11Z)-Icosatrienoyl-CoA + 2 Ferricytochrome b5 + 2 H2O | cytosol | - | K10224 | -
R00742: acetyl-CoA:carbon-dioxide ligase (ADP-forming) | ATP + Acetyl-CoA + HCO3- → ADP + Orthophosphate + Malonyl-CoA | cytosol | - | K01946 or K01961 or K01962 or K01963 or K01964 or K02160 or K11262 or K11263 or K15036 or K15037 or K18472 or K18603 or K18604 or K18605 or K19312 or K22568 | -
R11111: (9Z,12Z,15Z,18Z)-tetracosatetraenoyl-CoA,ferrocytochrome-b5:oxygen oxidoreductase (6,7 cis-dehydrogenating) | (9Z,12Z,15Z,18Z)-Tetracosatetraenoyl-CoA + 2 Ferrocytochrome b5 + Oxygen + 2 H+ → (6Z,9Z,12Z,15Z,18Z)-Tetracosapentaenoyl-CoA + 2 Ferricytochrome b5 + 2 H2O | cytosol | - | K10226 | -
R07950: (6Z,9Z,12Z,15Z,18Z)-tetracosapentaenoyl-CoA:oxygen 2-oxidoreductase | (6Z,9Z,12Z,15Z,18Z)-Tetracosapentaenoyl-CoA + Oxygen → (2E,6Z,9Z,12Z,15Z,18Z)-Tetracosahexaenoyl-CoA + Hydrogen peroxide | cytosol | - | K00232 | -
R04170: (S)-3-hydroxydodecanoyl-CoA hydro-lyase | (S)-3-Hydroxydodecanoyl-CoA → 2-trans-Dodecenoyl-CoA + H2O | cytosol | - | K01692 or K01782 or K01825 or K07511 or K07514 or K07515 or K10527 or K13767 | -
R04535: (3R)-3-hydroxydecanoyl-[acyl-carrier-protein] hydro-lyase | (3R)-3-Hydroxydecanoyl-[acyl-carrier protein] → trans-Dec-2-enoyl-[acp] + H2O | cytosol | - | K00665 or K00668 or K01716 or K02372 or K11533 or K16363 or K22540 or K22541 | -
R04724: dodecanoyl-[acp]:NAD+ trans-2-oxidoreductase | Dodecanoyl-[acyl-carrier protein] + NAD+ → trans-Dodec-2-enoyl-[acp] + NADH + H+ | cytosol | - | K00208 or K00209 or K02371 or K11533 | -
R04956: hexanoyl-[acp]:NADP+ trans-2-oxidoreductase | Hexanoyl-[acp] + NADP+ → trans-Hex-2-enoyl-[acp] + NADPH + H+ | cytosol | - | K00208 or K00665 or K00668 or K07512 or K10780 | -
R03777: octanoyl-CoA:electron-transfer flavoprotein 2-oxidoreductase | Octanoyl-CoA + FAD → trans-Oct-2-enoyl-CoA + FADH2 | cytosol | - | K00232 or K00249 or K00255 or K06445 | -
R04537: (3R)-3-hydroxyoctanoyl-[acyl-carrier-protein] hydro-lyase | (3R)-3-Hydroxyoctanoyl-[acyl-carrier protein] → trans-Oct-2-enoyl-[acp] + H2O | cytosol | - | K00665 or K00668 or K01716 or K02372 or K11533 or K16363 or K22540 or K22541 | -
R04739: (S)-3-hydroxytetradecanoyl-CoA:NAD+ oxidoreductase | (S)-3-Hydroxytetradecanoyl-CoA + NAD+ → 3-Oxotetradecanoyl-CoA + NADH | cytosol | - | K00022 or K01782 or K01825 or K07514 or K07515 or K07516 or K10527 | -
R04544: (3R)-3-hydroxypalmitoyl-[acyl-carrier-protein] hydro-lyase | (3R)-3-Hydroxypalmitoyl-[acyl-carrier protein] → trans-Hexadec-2-enoyl-[acp] + H2O | cytosol | - | K00665 or K00668 or K01716 or K02372 or K11533 or K16363 or K22540 or K22541 | -
R04737: (S)-3-hydroxyhexadecanoyl-CoA:NAD+ oxidoreductase | (S)-3-Hydroxyhexadecanoyl-CoA + NAD+ → 3-Oxopalmitoyl-CoA + NADH + H+ | cytosol | - | K00022 or K01782 or K01825 or K07514 or K07515 or K07516 or K10527 | -
R04962: decanoyl-[acp]:NADP+ trans-2-oxidoreductase | Decanoyl-[acp] + NADP+ → trans-Dec-2-enoyl-[acp] + NADPH + H+ | cytosol | - | K00208 or K00665 or K00668 or K07512 or K10780 | -
R04743: (S)-hydroxydecanoyl-CoA:NAD+ oxidoreductase | (S)-Hydroxydecanoyl-CoA + NAD+ → 3-Oxodecanoyl-CoA + NADH + H+ | cytosol | - | K00022 or K07514 or K07515 or K07516 or K10527 | -
R04745: (S)-hydroxyoctanoyl-CoA:NAD+ oxidoreductase | (S)-3-Hydroxyoctanoyl-CoA + NAD+ → 3-Oxooctanoyl-CoA + NADH + H+ | cytosol | - | K00022 or K01782 or K01825 or K07514 or K07515 or K07516 or K10527 | -
R04746: (S)-hydroxyoctanoyl-CoA hydro-lyase | (S)-3-Hydroxyoctanoyl-CoA → trans-Oct-2-enoyl-CoA + H2O | cytosol | - | K01692 or K01782 or K01825 or K07511 or K07514 or K07515 or K10527 or K13767 | -
R04754: decanoyl-CoA:electron-transfer flavoprotein 2,3-oxidoreductase | Decanoyl-CoA + FAD → trans-Dec-2-enoyl-CoA + FADH2 | cytosol | - | K00232 or K00249 or K00255 or K06445 | -
R07953: (4Z,7Z,10Z,13Z,16Z)-docosapentaenoyl-CoA:acetyl-CoA C-acyltransferase | (4Z,7Z,10Z,13Z,16Z)-Docosapentaenoyl-CoA + Acetyl-CoA → CoA + (6Z,9Z,12Z,15Z,18Z)-3-Oxotetracosapentaenoyl-CoA | cytosol | - | K07513 or K08764 | -
R07951: (3R,6Z,9Z,12Z,15Z,18Z)-3-hydroxytetracosapentaenoyl-CoA hydro-lyase | (3R,6Z,9Z,12Z,15Z,18Z)-3-Hydroxytetracosapentaenoyl-CoA → (2E,6Z,9Z,12Z,15Z,18Z)-Tetracosahexaenoyl-CoA + H2O | cytosol | - | K12405 | -
R04964: (3R)-3-hydroxydodecanoyl-[acyl-carrier-protein]:NADP+ oxidoreductase | (3R)-3-Hydroxydodecanoyl-[acyl-carrier protein] + NADP+ → 3-Oxododecanoyl-[acp] + NADPH + H+ | cytosol | - | K00059 or K00665 or K00667 or K11533 or K11539 | -
R04967: tetradecanoyl-[acp]:NADP+ trans-2-oxidoreductase | Tetradecanoyl-[acp] + NADP+ → trans-Tetradec-2-enoyl-[acp] + NADPH + H+ | cytosol | - | K00208 or K00665 or K00668 or K07512 or K10780 | -
R04953: (3R)-3-hydroxyhexanoyl-[acyl-carrier-protein]:NADP+ oxidoreductase | (3R)-3-Hydroxyhexanoyl-[acyl-carrier protein] + NADP+ → 3-Oxohexanoyl-[acp] + NADPH + H+ | cytosol | - | K00059 or K00665 or K00667 or K11533 or K11539 | -
R04969: hexadecanoyl-[acp]:NAD+ trans-2-oxidoreductase | Hexadecanoyl-[acp] + NAD+ → trans-Hexadec-2-enoyl-[acp] + NADH + H+ | cytosol | - | K00208 or K00209 or K02371 or K11533 | -
R04536: (3R)-3-hydroxyoctanoyl-[acyl-carrier-protein]:NADP+ oxidoreductase | (3R)-3-Hydroxyoctanoyl-[acyl-carrier protein] + NADP+ → 3-Oxooctanoyl-[acp] + NADPH + H+ | cytosol | - | K00059 or K00665 or K00667 or K11533 or K11539 | -
R04959: octanoyl-[acp]:NADP+ trans-2-oxidoreductase | Octanoyl-[acp] + NADP+ → trans-Oct-2-enoyl-[acp] + NADPH + H+ | cytosol | - | K00208 or K00665 or K00668 or K07512 or K10780 | -